Aflatoxin biosynthesis in Alteromonas macleodii (strain English Channel 673)
Subsystem of Path2Models BMID000000142531, a genome-scale metabolic model of Alteromonas macleodii (strain English Channel 673). It holds 1 reaction and 4 genes.
The model assigns no subsystems; reactions are grouped by the KEGG pathway of their KEGG reaction, so a group may be only a fragment of its pathway. Arrows are two-way because the pipeline did not curate directions.

reaction | equation | compartment | EC | gene rule | PMID
Acetyl-CoA:carbon-dioxide ligase (ADP-forming) | H(+) + malonyl-CoA(5-) + ADP + phosphate ⇌ acetyl-CoA(4-) + ATP + bicarbonate | intracellular | 6.4.1.2 | AMEC673_04635 or AMEC673_11985 or AMEC673_18780 or AMEC673_18785 | -